One subsystem of Model Exported from COBRA Toolbox (hongzhonglu/yeast_GEM_multi_omics_analysis), a genome-scale metabolic model of Saccharomyces cerevisiae S288C: 12 reactions and 9 genes.

1. ATP phosphoribosyltransferase
   ATP + PRPP => 5-phosphoribosyl-ATP + diphosphate  (cytoplasm)
   Genes: HIS1

2. phosphoribosyl-ATP pyrophosphatase
   5-phosphoribosyl-ATP + H2O => 1-(5-phosphoribosyl)-5'-AMP + diphosphate + H+  (cytoplasm)
   Genes: HIS4

3. phosphoribosyl-AMP cyclohydrolase
   1-(5-phosphoribosyl)-5'-AMP + H2O => 1-(5-phospho-D-ribosyl)-5-[(5-phospho-D-ribosylamino)methylideneamino]imidazole-4-carboxamide  (cytoplasm)
   Genes: HIS4

4. 1-(5-phosphoribosyl)-5-[(5-phosphoribosylamino)methylideneamino)imidazole-4-carboxamide isomerase
   1-(5-phospho-D-ribosyl)-5-[(5-phospho-D-ribosylamino)methylideneamino]imidazole-4-carboxamide => 5-[(5-phospho-1-deoxy-D-ribulos-1-ylamino)methylideneamino]-1-(5-phospho-D-ribosyl)imidazole-4-carboxamide  (cytoplasm)
   Genes: HIS6

5. Imidazole-glycerol-3-phosphate synthase
   5-[(5-phospho-1-deoxy-D-ribulos-1-ylamino)methylideneamino]-1-(5-phospho-D-ribosyl)imidazole-4-carboxamide + L-glutamine => AICAR + D-erythro-1-(imidazol-4-yl)glycerol 3-phosphate + H+ + L-glutamate  (cytoplasm)
   Genes: HIS7

6. imidazoleglycerol-phosphate dehydratase
   D-erythro-1-(imidazol-4-yl)glycerol 3-phosphate => 3-(imidazol-4-yl)-2-oxopropyl dihydrogen phosphate + H2O  (cytoplasm)
   Genes: HIS3

7. histidinol-phosphate transaminase
   3-(imidazol-4-yl)-2-oxopropyl dihydrogen phosphate + L-glutamate => 2-oxoglutarate + L-histidinol phosphate  (cytoplasm)
   Genes: HIS5

8. histidinol-phosphatase
   H2O + L-histidinol phosphate => L-histidinol + phosphate  (cytoplasm)
   Genes: HIS2

9. histidinol dehydrogenase
   H2O + L-histidinol + 2 NAD => 3 H+ + L-histidine + 2 NADH  (cytoplasm)
   Genes: HIS4

10. hnRNP arginine N-methyltransferase
   L-histidine + S-adenosyl-L-methionine => H+ + N(pros)-methyl-L-histidine + S-adenosyl-L-homocysteine  (cytoplasm)
   Genes: HMT1
   Note: MetaNetX ID curated (PR #220)

11. raffinose invertase
   H2O + raffinose => D-fructose + melibiose  (cytoplasm)
   Note: model.S(612,2007) curated (PR #222)

12. Imidazole acetaldehyde:NAD+ oxidoreductase
   H2O + NAD + Imidazole-4-acetaldehyde <=> 2 H+ + NADH + Imidazole-4-acetate  (cytoplasm)
   Genes: HFD1
   Note: added after new annotation (PR #142) | model.S(601,3660) curated (PR #222)

Subsystem: Histidine metabolism